A KEGG organism pathway
Organism: Burkholderia pseudomallei 1106a (Prokaryotes > Bacteria > Betaproteobacteria > Burkholderia)
The steps and any description are KEGG's general ones. This genome's genes are matched to them by orthology.
Only part of this genome's gene assignments is listed here.

Genes:
* icd (BURPS1106A_0960): isocitrate dehydrogenase, NADP-dependent [K00031; EC 1.1.1.42]
* mvaB (BURPS1106A_0367): hydroxymethylglutaryl-CoA lyase [K01640; EC 4.1.3.4]
* BURPS1106A_0075: CAIB/BAIF family protein [K01796; EC 5.1.99.4]
* BURPS1106A_0916: AMP-binding domain protein [K01897; EC 6.2.1.3]
* fadD (BURPS1106A_1803): long-chain-fatty-acid--CoA ligase [K01897; EC 6.2.1.3]
* BURPS1106A_3563: AMP-binding domain protein [K01897; EC 6.2.1.3]
* BURPS1106A_A2780: AMP-binding domain protein [K01897; EC 6.2.1.3]
* BURPS1106A_0085: putative catalase [K03781; EC 1.11.1.6]
* katB (BURPS1106A_A1374): catalase [K03781; EC 1.11.1.6]
* BURPS1106A_A2991: catalase [K03781; EC 1.11.1.6]
* sodB (BURPS1106A_0933): superoxide dismutase, Fe-Mn family [K04564; EC 1.15.1.1]
* sodC (BURPS1106A_1062): superoxide dismutase, Cu-Zn family [K04565; EC 1.15.1.1]

The pathway described above: Peroxisome - Burkholderia pseudomallei 1106a
KEGG pathway bpl04146
Class: Cellular Processes > Transport and catabolism
